Tetrahydrobiopterin metabolism in Salmonella enterica subsp enterica serovar Enteritidis str 2010K 0669
Subsystem of AGORA2 Salmonella enterica subsp enterica serovar Enteritidis str 2010K 0669, a genome-scale metabolic model of Salmonella enterica subsp enterica serovar Enteritidis str 2010K 0669, version 2.01. It holds 3 reactions and 2 genes.

1. 6, 7-Dihydropteridine Reductase (DHPR), EC 1.5.1.34
   6,7-dihydrobiopterin + proton + Nicotinamide adenine dinucleotide - reduced → Nicotinamide adenine dinucleotide + 5,6,7,8-tetrahydrobiopterin  (cytosol)
   Genes: YQY_RS0107405
   MetaNetX MNXR97436

2. GTP Cyclohydrolase I (GTPCI), EC 3.5.4.16
   GTP + Water → 7,8-dihydroneopterin 3-triphosphate(4-) + Formate + proton  (cytosol)
   Genes: 1182757.3.3191_1.peg
   Rhea 17476; KEGG R00424; MetaNetX MNXR100453

3. NADPH:6, 7-Dihydropteridine Oxidoreductase Ec:1.5.1.34 (r0398)
   6,7-dihydrobiopterin + proton + Nicotinamide adenine dinucleotide phosphate - reduced → Nicotinamide adenine dinucleotide phosphate + 5,6,7,8-tetrahydrobiopterin  (cytosol)
   Genes: YQY_RS0107405
   MetaNetX MNXR105334

Genes: YQY_RS0107405, 1182757.3.3191_1.peg